Pathway: Thiamine metabolism - Halomicrobium sp. ZPS1
KEGG pathway hazp00730
Organism: Halomicrobium sp. ZPS1 (Prokaryotes > Archaea > Methanobacteriota > Halomicrobium)
Genes are placed on KEGG's reference pathway by orthology. The organism may not use every step.
Only part of this genome's gene assignments is listed here.
Class: Metabolism > Metabolism of cofactors and vitamins

Thiamine biosynthesis, archaea, AIR (+ NAD+) => TMP/TPP (module M00896, complete in this genome):
Step 1: Glycine + NAD+ => ADP-5-ethyl-4-methylthiazole-2-carboxylate. Reaction R12026.
Step 2: ADP-5-ethyl-4-methylthiazole-2-carboxylate => 2-(2-Carboxy-4-methylthiazol-5-yl)ethyl phosphate. Reaction R10711.
Step 3: New starting compound: Aminoimidazole ribotide => 4-Amino-2-methyl-5-(phosphooxymethyl)pyrimidine. Aminoimidazole ribotide + S-Adenosyl-L-methionine <=> 4-Amino-2-methyl-5-(phosphooxymethyl)pyrimidine + 5'-Deoxyadenosine + L-Methionine + Formate + CO (R03472, EC 4.1.99.17). Catalysed by phosphomethylpyrimidine synthase: thiC (GBQ70_14635).
Step 4: 4-Amino-2-methyl-5-(phosphooxymethyl)pyrimidine => 4-Amino-5-hydroxymethyl-2-methylpyrimidine diphosphate. ATP + 4-Amino-2-methyl-5-(phosphooxymethyl)pyrimidine <=> ADP + 4-Amino-5-hydroxymethyl-2-methylpyrimidine diphosphate (R04509, EC 2.7.4.7). Catalysed by hydroxymethylpyrimidine kinase / phosphomethylpyrimidine kinase / thiamine-phosphate diphosphorylase: thiD (GBQ70_05100).
Step 5: 4-Amino-5-hydroxymethyl-2-methylpyrimidine diphosphate + 2-(2-Carboxy-4-methylthiazol-5-yl)ethyl phosphate => Thiamin monophosphate. 4-Amino-5-hydroxymethyl-2-methylpyrimidine diphosphate + 2-(2-Carboxy-4-methylthiazol-5-yl)ethyl phosphate <=> Thiamin monophosphate + Diphosphate + CO2 (R10712, EC 2.5.1.3). Catalysed by thiamine-phosphate pyrophosphorylase: thiE (GBQ70_05280); hydroxymethylpyrimidine kinase / phosphomethylpyrimidine kinase / thiamine-phosphate diphosphorylase: thiD.
Step 6: Thiamin monophosphate => Thiamin diphosphate. ATP + Thiamin monophosphate <=> ADP + Thiamin diphosphate (R00617, EC 2.7.4.16). Catalysed by thiamine-monophosphate kinase: thiL (GBQ70_09640).

Thiamine salvage pathway, HMP/HET => TMP (module M00899, partly present):
Step 1: 5-(2-Hydroxyethyl)-4-methylthiazole => 4-Methyl-5-(2-phosphooxyethyl)thiazole. Reaction R04448.
Step 2: New starting compound: 4-Amino-5-hydroxymethyl-2-methylpyrimidine => 4-Amino-2-methyl-5-(phosphooxymethyl)pyrimidine. ATP + 4-Amino-5-hydroxymethyl-2-methylpyrimidine <=> ADP + 4-Amino-2-methyl-5-(phosphooxymethyl)pyrimidine (R03471, EC 2.7.1.49). Catalysed by hydroxymethylpyrimidine kinase / phosphomethylpyrimidine kinase / thiamine-phosphate diphosphorylase: thiD.
Step 3: 4-Amino-2-methyl-5-(phosphooxymethyl)pyrimidine => 4-Amino-5-hydroxymethyl-2-methylpyrimidine diphosphate. Reaction R04509 (thiD), as in step 4 of module M00896.
Step 4: 4-Amino-5-hydroxymethyl-2-methylpyrimidine diphosphate + 4-Methyl-5-(2-phosphooxyethyl)thiazole => Thiamin monophosphate. 4-Amino-5-hydroxymethyl-2-methylpyrimidine diphosphate + 4-Methyl-5-(2-phosphooxyethyl)thiazole <=> Diphosphate + Thiamin monophosphate (R03223, EC 2.5.1.3). Catalysed by thiamine-phosphate pyrophosphorylase: thiE; hydroxymethylpyrimidine kinase / phosphomethylpyrimidine kinase / thiamine-phosphate diphosphorylase: thiD.

Further reactions:
- Adenylyl-[sulfur-carrier protein] => Thiocarboxy-[sulfur-carrier protein]. [Enzyme]-S-sulfanylcysteine + Adenylyl-[sulfur-carrier protein] + Reduced acceptor <=> AMP + Thiocarboxy-[sulfur-carrier protein] + [Enzyme]-cysteine + Acceptor (R07461, EC 2.8.1.4). Catalysed by tRNA uracil 4-sulfurtransferase: GBQ70_14685.

Modules complete in this genome:
- Thiamine biosynthesis, archaea, AIR (+ NAD+) => TMP/TPP (M00896)
